Pentose phosphate pathway - Neisseria meningitidis FAM18 (serogroup C)
KEGG pathway nmc00030
Organism: Neisseria meningitidis FAM18 (serogroup C) (Prokaryotes > Bacteria > Betaproteobacteria > Neisseria)
Genes are placed on KEGG's reference pathway by orthology. The organism may not use every step.
Class: Metabolism > Carbohydrate metabolism

The pentose phosphate pathway is a process of glucose turnover that produces NADPH as reducing equivalents and pentoses as essential parts of nucleotides. There are two different phases in the pathway. One is irreversible oxidative phase in which glucose-6P is converted to ribulose-5P by oxidative decarboxylation, and NADPH is generated. The other is reversible non-oxidative phase in which phosphorylated sugars are interconverted to generate xylulose-5P, ribulose-5P, and ribose-5P. Phosphoribosyl pyrophosphate (PRPP) formed from ribose-5P is an activated compound used in the biosynthesis of histidine and purine/pyrimidine nucleotides. This pathway map also shows the Entner-Doudoroff pathway where 6-P-gluconate is dehydrated and then cleaved into pyruvate and glyceraldehyde-3P.

Pentose phosphate pathway (Pentose phosphate cycle) (module M00004, complete in this genome):
1. beta-D-Glucose 6-phosphate => D-Glucono-1,5-lactone 6-phosphate. beta-D-Glucose 6-phosphate + NADP+ <=> D-Glucono-1,5-lactone 6-phosphate + NADPH + H+ (R02736, EC 1.1.1.363, 1.1.1.49). Catalysed by glucose-6-phosphate 1-dehydrogenase: zwf (NMC1331). Alternatively: beta-D-Glucose 6-phosphate + NAD+ <=> D-Glucono-1,5-lactone 6-phosphate + NADH + H+ (R10907, EC 1.1.1.363). Catalysed by glucose-6-phosphate 1-dehydrogenase: zwf.
2. D-Glucono-1,5-lactone 6-phosphate => 6-Phospho-D-gluconate. D-Glucono-1,5-lactone 6-phosphate + H2O <=> 6-Phospho-D-gluconate (R02035, EC 3.1.1.31). Catalysed by 6-phosphogluconolactonase: pgl (NMC1330).
3. 6-Phospho-D-gluconate => D-Ribulose 5-phosphate. 6-Phospho-D-gluconate + NADP+ <=> D-Ribulose 5-phosphate + CO2 + NADPH + H+ (R01528, EC 1.1.1.44). Catalysed by 6-phosphogluconate dehydrogenase: gnd (NMC2153). Alternatively: 6-Phospho-D-gluconate + NAD+ <=> D-Ribulose 5-phosphate + CO2 + NADH + H+ (R10221, EC 1.1.1.343). Catalysed by 6-phosphogluconate dehydrogenase: gnd.
4. D-Ribulose 5-phosphate <=> D-Xylulose 5-phosphate (R01529, EC 5.1.3.1). Catalysed by ribulose-phosphate 3-epimerase: rpe (NMC1145).
5. From the product of step 3: D-Ribulose 5-phosphate <=> D-Ribose 5-phosphate. D-Ribose 5-phosphate <=> D-Ribulose 5-phosphate (R01056, EC 5.3.1.6). Catalysed by ribose 5-phosphate isomerase A: rpiA (NMC1440).
6. D-Ribose 5-phosphate + D-Xylulose 5-phosphate <=> Sedoheptulose 7-phosphate + D-Glyceraldehyde 3-phosphate. Sedoheptulose 7-phosphate + D-Glyceraldehyde 3-phosphate <=> D-Ribose 5-phosphate + D-Xylulose 5-phosphate (R01641, EC 2.2.1.1). Catalysed by transketolase: tkt (NMC1395).
7. Sedoheptulose 7-phosphate + D-Glyceraldehyde 3-phosphate <=> D-Erythrose 4-phosphate + D-Fructose 6-phosphate (R08575, EC 2.2.1.2). Catalysed by transaldolase: tal (NMC1818).
8. D-Erythrose 4-phosphate + D-Xylulose 5-phosphate <=> D-Fructose 6-phosphate + D-Glyceraldehyde 3-phosphate. D-Fructose 6-phosphate + D-Glyceraldehyde 3-phosphate <=> D-Erythrose 4-phosphate + D-Xylulose 5-phosphate (R01067, EC 2.2.1.1). Catalysed by transketolase: tkt.
9. D-Fructose 6-phosphate <=> alpha-D-Glucose 6-phosphate. alpha-D-Glucose 6-phosphate <=> D-Fructose 6-phosphate (R13199, EC 5.3.1.9). Catalysed by glucose-6-phosphate isomerase: pgi1 (NMC1326), pgi2 (NMC1837).
10. alpha-D-Glucose 6-phosphate <=> beta-D-Glucose 6-phosphate (R02739, EC 5.3.1.9). Catalysed by glucose-6-phosphate isomerase: pgi1, pgi2.

Entner-Doudoroff pathway, glucose-6P => glyceraldehyde-3P + pyruvate (module M00008, complete in this genome):
1. beta-D-Glucose 6-phosphate => D-Glucono-1,5-lactone 6-phosphate. Reaction R02736 (zwf), as in step 1 of module M00004.
2. D-Glucono-1,5-lactone 6-phosphate => 6-Phospho-D-gluconate. Reaction R02035 (pgl), as in step 2 of module M00004.
3. 6-Phospho-D-gluconate => 2-Dehydro-3-deoxy-6-phospho-D-gluconate. 6-Phospho-D-gluconate <=> 2-Dehydro-3-deoxy-6-phospho-D-gluconate + H2O (R02036, EC 4.2.1.12). Catalysed by phosphogluconate dehydratase: edd (NMC1332).
4. 2-Dehydro-3-deoxy-6-phospho-D-gluconate <=> D-Glyceraldehyde 3-phosphate + Pyruvate (R05605, EC 4.1.2.14). Catalysed by 2-dehydro-3-deoxyphosphogluconate aldolase / (4S)-4-hydroxy-2-oxoglutarate aldolase: eda (NMC1333).

Further reactions:
  D-Fructose 1,6-bisphosphate <=> D-Glyceraldehyde 3-phosphate. D-Fructose 1,6-bisphosphate <=> Glycerone phosphate + D-Glyceraldehyde 3-phosphate (R01068, EC 4.1.2.13). Catalysed by fructose-bisphosphate aldolase, class II: fba (NMC0350).
  D-Ribose 5-phosphate <=> 5-Phospho-alpha-D-ribose 1-diphosphate. ATP + D-Ribose 5-phosphate <=> AMP + 5-Phospho-alpha-D-ribose 1-diphosphate (R01049, EC 2.7.6.1). Catalysed by ribose-phosphate pyrophosphokinase: prsA (NMC0816).
  D-Fructose 1,6-bisphosphate => D-Fructose 6-phosphate. D-Fructose 1,6-bisphosphate + H2O <=> D-Fructose 6-phosphate + Orthophosphate (R00762, EC 3.1.3.11). Catalysed by fructose-1,6-bisphosphatase I: fbp (NMC1022).
  alpha-D-Glucose 6-phosphate <=> beta-D-Fructose 6-phosphate (R02740, EC 5.3.1.9). Catalysed by glucose-6-phosphate isomerase: pgi1, pgi2.
  D-Gluconic acid => 6-Phospho-D-gluconate. ATP + D-Gluconic acid <=> ADP + 6-Phospho-D-gluconate (R01737, EC 2.7.1.12). Catalysed by gluconokinase: NMC2007.
  alpha-D-Ribose 1-phosphate <=> D-Ribose 5-phosphate (R01057, EC 5.4.2.2). Catalysed by phosphomannomutase / phosphoglucomutase: pgm (NMC0743).

Modules complete in this genome:
  Pentose phosphate pathway (Pentose phosphate cycle) (M00004)
  PRPP biosynthesis, ribose-5P => PRPP (M00005)
  Pentose phosphate pathway, oxidative phase, glucose-6P => ribulose-5P (M00006)
  Pentose phosphate pathway, non-oxidative phase, fructose-6P => ribose-5P (M00007)
  Entner-Doudoroff pathway, glucose-6P => glyceraldehyde-3P + pyruvate (M00008)
